RAW264_7_v2 (chebaleksandr/MACROPHAGE_BI_2018): Urea cycle/amino group metabolism
Organism: Mus musculus
18 reactions and 16 genes.

- L-Arginine + H2O => Ornithine + Urea in the cytoplasm. Arginase (EC 3.5.3.1), encoded by Arg1.
- L-Arginine + Glycine <=> Guanidinoacetate + Ornithine in the cytoplasm. Glycine amidinotransferase (c) (EC 2.1.4.1), encoded by Gatm.
- S-Adenosyl-L-methionine + Guanidinoacetate <=> S-Adenosyl-L-homocysteine + Creatine + H+ in the cytoplasm. Guanidinoacetate N-methyltransferase (c) (EC 2.1.1.2), encoded by (Gamt) or (Gamt).
- ATP + Creatine <=> ADP + Phosphocreatine in the cytoplasm. ATP Creatine kinase (c) (EC 2.7.3.2), encoded by (Ckb) or (Ckm) and (Ckb) or (Ckm).
- Creatine [cytoplasm] => Creatine [mitochondrion]. Creatine transport to/from mitochondria via diffusion, no gene assigned.
- ATP + Creatine <=> ADP + Phosphocreatine in the mitochondrion. ATP Creatine kinase (EC 2.7.3.2), encoded by (S0001) or (Ckmt2).
- Phosphocreatine [mitochondrion] => Phosphocreatine [cytoplasm]. Phosphocreatine transport to/from mitochondria via diffusion, no gene assigned.
- H+ + Ornithine => CO2 + Putrescine in the cytoplasm. Ornithine Decarboxylase (EC 4.1.1.17), encoded by Odc1.
- S-Adenosylmethioninamine + Putrescine => 5-Methylthioadenosine + H+ + Spermidine in the cytoplasm. Spermidine synthase (EC 2.5.1.16), encoded by Srm.
- Urea [cytoplasm] <=> Urea [mitochondrion]. Urea transport via diffusion, encoded by Aqp9.
- L-Arginine + H2O => Ornithine + Urea in the mitochondrion. Arginase (m) (EC 3.5.3.1), encoded by Arg2.
- 2-Oxoglutarate + Ornithine <=> L-Glutamate 5-semialdehyde + L-Glutamate in the mitochondrion. L-Ornithine:2-oxo-acid aminotransferase (EC 2.6.1.13), encoded by Oat.
- ATP + L-Glutamate => ADP + L-Glutamate 5-phosphate in the mitochondrion. Glutamate 5-kinase (m) (EC 2.7.2.11), encoded by Aldh18a1.
- L-Glutamate 5-phosphate + H+ + NADPH => L-Glutamate 5-semialdehyde + NADP+ + Phosphate in the mitochondrion. Glutamate-5-semialdehyde dehydrogenase, mitochondria (EC 1.2.1.41), encoded by Aldh18a1.
- CO2 + H2O <=> H+ + Bicarbonate in the mitochondrion. HCO3 equilibration reaction (EC 4.2.1.1), no gene assigned.
- 1-Pyrroline-5-carboxylate + 2 H+ + NADPH => NADP+ + L-Proline in the cytoplasm. Pyrroline-5-carboxylate reductase (EC 1.5.1.2), encoded by (Pycr2) or (Pycr3).
- 1-Pyrroline-5-carboxylate + 2 H+ + NADH => NAD+ + L-Proline in the cytoplasm. Pyrroline-5-carboxylate reductase(nadh) (EC 1.5.1.2, 1.5.99.8), encoded by (Pycr2) or (Pycr3).
- FAD + Sarcosine + 5;6;7;8-Tetrahydrofolate => FADH2 + Glycine + 5;10-Methylenetetrahydrofolate in the mitochondrion. Sarcosine dehydrogenase (m), encoded by Sardh.

Genes: Arg1, Arg2, S0001, Ckmt2, Ckb, Ckm, Aldh18a1, Gamt, Gatm, Odc1, Oat, Pycr2, Pycr3, Sardh, Srm, Aqp9